One subsystem of Lactobacillus helveticus ATCC 10386 (Tjmoutinho/Lactobacillus), a genome-scale metabolic model of Lactobacillus helveticus: 4 reactions and 3 genes.
The model file names no subsystems; reactions are grouped by the subsystem or pathway that their identifiers have in BiGG, VMH, KEGG or MetaCyc, so a group may be only a fragment of its pathway.

1. beta-D-Galactosyl-1,4-beta-D-glucosylceramide galactohydrolase, EC 3.2.1.23
   H2O + LacCer ⇌ Galactose + Glucocerebroside  (cytosol)
   Genes: 1587_._20_._peg_._1387

2. beta-D-Galactosyl-1,4-beta-D-glucosylceramide galactohydrolase, EC 3.2.1.23
   H2O + LacCer ⇌ beta D-Galactose + Glucocerebroside  (cytosol)
   Genes: 1587_._20_._peg_._1387

3. Sphingomyelin cholinephosphohydrolase, EC 3.1.4.12
   H2O + Sphingomyelin ⇌ H+ + Ceramide + Phosphocholine  (cytosol)
   Genes: 1587_._20_._peg_._973

4. Acylneuraminyl hydrolase, EC 3.2.1.18
   Neu5Ac + Cerebroside ⇌ H2O + GM4  (cytosol)
   Genes: 1587_._20_._peg_._883

Genes: 1587_._20_._peg_._1387, 1587_._20_._peg_._973, 1587_._20_._peg_._883

Subsystem: Sphingolipid metabolism